2015_03_05_model (marichards/methanococcus): Vitamin B6 metabolism
Organism: an organism or community that the file does not name
3 reactions and 3 genes.
The model file names no subsystems; reactions are grouped by the subsystem or pathway that their identifiers have in BiGG, VMH, KEGG or MetaCyc, so a group may be only a fragment of its pathway.

1. O-Phospho-4-hydroxy-L-threonine phospho-lyase (adding water) (rxn03446_c0), EC 4.2.3.1
   H2O + 4-Phosphonooxy-threonine → H + Phosphate + 4-Hydroxy-L-threonine  (cytosol)
   Genes: mmp0135
   KEGG R05086

2. rxn05144 (rxn05144_c0)
   L-Glutamine + Glyceraldehyde3-phosphate + D-Ribulose5-phosphate → 2 H + 3 H2O + Phosphate + L-Glutamate + Pyridoxal_phosphate  (cytosol)
   Genes: mmp0103 or mmp1656

3. rxn05116 (rxn05116_c0)
   H + 2-Amino-3-oxo-4-phosphonooxybutyrate → CO2 + 3-Amino-2-oxopropyl_phosphate  (cytosol)
   KEGG R07406